Thioalkalivibrio_SEED_model (Leosair/MetNet): Starch and sucrose metabolism
Organism: an organism or community that the file does not name
8 reactions and 8 genes.
The model file names no subsystems; reactions are grouped by the subsystem or pathway that their identifiers have in BiGG, VMH, KEGG or MetaCyc, so a group may be only a fragment of its pathway.

1. maltose glucohydrolase (rxn00022_c0), EC 3.2.1.20
   H2O + Maltose → 2 D-Glucose  (cytosol_0)
   Genes: fig.6666666.1085954.peg.64

2. D-Glucoside glucohydrolase (rxn06403_c0), EC 3.2.1.21
   H2O + D-Glucoside ⇌ D-Glucose + ROH  (cytosol_0)
   Genes: fig.6666666.1085954.peg.870 or fig.6666666.1085954.peg.3332

3. Dextrin 6-alpha-D-glucanohydrolase (rxn06094_c0), EC 3.2.1.33
   H2O + Starch ⇌ D-Glucose + Amylose  (cytosol_0)
   Genes: fig.6666666.1085954.peg.1052 or fig.6666666.1085954.peg.873

4. ATP alpha D glucose 1 phosphate adenylyltransferase (rxn00695_c0), EC 2.7.7.27
   ATP + Glucose-1-phosphate ⇌ PPi + ADPglucose  (cytosol_0)
   Genes: unknown gene and fig.6666666.1085954.peg.1611

5. cellobiose glucohydrolase (rxn00020_c0), EC 3.2.1.21
   H2O + CELB → 2 beta-D-Glucose  (cytosol_0)
   Genes: fig.6666666.1085954.peg.870 or fig.6666666.1085954.peg.3332

6. UDPglucuronate 4-epimerase (rxn01008_c0), EC 5.1.3.6
   UDPglucuronate ⇌ UDPgalacturonate  (cytosol_0)
   Genes: fig.6666666.1085954.peg.1563

7. cellobiose glucohydrolase (rxn00222_c0), EC 3.2.1.21, 3.2.1.74
   H2O + CELB → 2 D-Glucose  (cytosol_0)
   Genes: fig.6666666.1085954.peg.3332 or fig.6666666.1085954.peg.870

8. GTP:alpha-D-glucose-1-phosphate guanylyltransferase (rxn00700_c0), EC 2.7.7.34
   GTP + Glucose-1-phosphate ⇌ PPi + GDP-glucose  (cytosol_0)
   Genes: fig.6666666.1085954.peg.3756